A KEGG organism pathway
Organism: Azoarcus olearius DQS-4 (Prokaryotes > Bacteria > Betaproteobacteria > Azoarcus)
The steps and any description are KEGG's general ones. This genome's genes are matched to them by orthology.

Reaction sequence 1
Step 1: UDP-glucose => UDP-glucuronate. UDP-glucose + H2O + 2 NAD+ <=> UDP-glucuronate + 2 NADH + 2 H+ (R00286, EC 1.1.1.22). Catalysed by UDPglucose 6-dehydrogenase: dqs_2365, dqs_1184.
Step 2: UDP-glucuronate <=> UDP-D-galacturonate (R01385, EC 5.1.3.6). Catalysed by UDP-glucuronate 4-epimerase: dqs_0923.

Further reactions
L-Gulonate <=> L-Gulono-1,4-lactone. L-Gulono-1,4-lactone + H2O <=> L-Gulonate (R02933, EC 3.1.1.17). Catalysed by gluconolactonase: dqs_2471.
D-Glucuronolactone <=> D-Glucarate. D-Glucuronolactone + NAD+ + 2 H2O <=> D-Glucarate + NADH + H+ (R02957, EC 1.2.1.3). Catalysed by aldehyde dehydrogenase (NAD+): dqs_0229, dqs_2991.
2,5-Dioxopentanoate <=> 2-Oxoglutarate. 2,5-Dioxopentanoate + NADP+ + H2O <=> 2-Oxoglutarate + NADPH + H+ (R00264, EC 1.2.1.3). Catalysed by aldehyde dehydrogenase (NAD+): dqs_0229, dqs_2991.

This pathway is Ascorbate and aldarate metabolism - Azoarcus olearius DQS-4.
KEGG pathway aoa00053
Class: Metabolism > Carbohydrate metabolism

Modules complete in this genome
UDP-GlcA/GalA biosynthesis, UDP-Glc => UDP-GlcA => UDP-GalA (M00999)
